De Novo Triacylglycerol Biosynthesis TG(20:4(5Z,8Z,11Z,14Z)/18:0/22:6(4Z,7Z,10Z,13Z,16Z,19Z)) (PW175017)

Organism: Rattus norvegicus
Category: Metabolic
Propagated by homology from PW025630

Summary
A triglyceride (TG, triacylglycerol, TAG, or triacylglyceride) is an ester derived from glycerol and three fatty acids. Triglycerides are the main constituents of body fat in humans and other animals, as well as vegetable fat. They are also present in the blood to enable the bidirectional transference of adipose fat and blood glucose from the liver, and are a major component of human skin oils. (Wikipedia) De novo biosynthesis of triglycerides is also known as the phosphatidic acid pathway, and it is mainly associated with the liver and adipose tissue. All membrane-localized enzymes are coloured dark green in the image. First, dihydroxyacetone phosphate (or glycerone phosphate) from glycolysis is used by the cytosolic enzyme glycerol-3-phosphate dehydrogenase [NAD(+)] to synthesize sn-glycerol 3-phosphate. Second, the mitochondrial outer membrane enzyme glycerol-3-phosphate acyltransferase esterifies an acyl-group to the sn-1 position of sn-glycerol 3-phosphate to form 1-acyl-sn-glycerol 3-phosphate (lysophosphatidic acid or LPA). The next three steps are localized to the endoplasmic reticulum membrane. The enzyme 1-acyl-sn-glycerol-3-phosphate acyltransferase converts LPA into phosphatidic acid (1,2-diacyl-sn-glycerol 3-phosphate) by esterifying an acyl-group to the sn-2 position of the glycerol backbone. Next, magnesium-dependent phosphatidate phosphatase catalyzes the conversion of phosphatidic acid into diacylglycerol. Last, the enzyme diacylglycerol O-acyltransferase synthesizes triacylglycerol from diacylglycerol and a fatty acyl-CoA.

Reactions among these elements
1. Dihydroxyacetone phosphate + NADH => Glycerol 3-phosphate + NAD; enzyme: Glycerol-3-phosphate dehydrogenase [NAD(+)], cytoplasmic
2. Arachidonyl-CoA + Glycerol 3-phosphate => Coenzyme A + LysoPA(20:4(5Z,8Z,11Z,14Z)/0:0); enzyme: Glycerol-3-phosphate acyltransferase (Gpat2)
3. LysoPA(20:4(5Z,8Z,11Z,14Z)/0:0) + Stearoyl-CoA => Coenzyme A + PA(20:4(5Z,8Z,11Z,14Z)/18:0); enzyme: 1-Acyl-sn-glycerol-3-phosphate acyltransferase
4. PA(20:4(5Z,8Z,11Z,14Z)/18:0) + Water => DG(20:4(5Z,8Z,11Z,14Z)/18:0/0:0) + Phosphate; enzyme: Phosphatidate phosphatase
5. DG(20:4(5Z,8Z,11Z,14Z)/18:0/0:0) + Docosahexaenoyl-CoA => TG(20:4(5Z,8Z,11Z,14Z)/18:0/22:6(4Z,7Z,10Z,13Z,16Z,19Z)) + Coenzyme A; enzyme: Diacylglycerol O-acyltransferase

Proteins
Glycerol-3-phosphate dehydrogenase [NAD(+)], cytoplasmic (Gpd1, Q5I0F4)

Metabolites
Arachidonyl-CoA; Coenzyme A; DG(20:4(5Z,8Z,11Z,14Z)/18:0/0:0); Dihydroxyacetone phosphate; Docosahexaenoyl-CoA; Glycerol 3-phosphate; Hydrogen Ion; LysoPA(20:4(5Z,8Z,11Z,14Z)/0:0); NAD; NADH; PA(20:4(5Z,8Z,11Z,14Z)/18:0); Phosphate; Stearoyl-CoA; TG(20:4(5Z,8Z,11Z,14Z)/18:0/22:6(4Z,7Z,10Z,13Z,16Z,19Z)); Water